A KEGG organism pathway
Organism: Corynebacterium diphtheriae HC02 (Prokaryotes > Bacteria > Actinomycetota > Corynebacterium)
The steps and any description are KEGG's general ones. This genome's genes are matched to them by orthology.

[Reaction sequence 1]
1) D-Fructose 6-phosphate => D-Glucosamine 6-phosphate. L-Glutamine + D-Fructose 6-phosphate <=> L-Glutamate + D-Glucosamine 6-phosphate (R00768, EC 2.6.1.16). Catalysed by glutamine---fructose-6-phosphate transaminase (isomerizing): glmS (CDHC02_1570).
2) D-Glucosamine 6-phosphate => alpha-D-Glucosamine 1-phosphate. alpha-D-Glucosamine 1-phosphate <=> D-Glucosamine 6-phosphate (R02060, EC 5.4.2.10). Catalysed by phosphoglucosamine mutase: pmmC (CDHC02_0507).
3) alpha-D-Glucosamine 1-phosphate => N-Acetyl-alpha-D-glucosamine 1-phosphate. Acetyl-CoA + alpha-D-Glucosamine 1-phosphate <=> CoA + N-Acetyl-alpha-D-glucosamine 1-phosphate (R05332, EC 2.3.1.157). Catalysed by bifunctional UDP-N-acetylglucosamine pyrophosphorylase / glucosamine-1-phosphate N-acetyltransferase: glmU (CDHC02_0812).
4) N-Acetyl-alpha-D-glucosamine 1-phosphate => UDP-N-acetyl-alpha-D-glucosamine. UTP + N-Acetyl-alpha-D-glucosamine 1-phosphate <=> Diphosphate + UDP-N-acetyl-alpha-D-glucosamine (R00416, EC 2.7.7.23). Catalysed by bifunctional UDP-N-acetylglucosamine pyrophosphorylase / glucosamine-1-phosphate N-acetyltransferase: glmU.
5) UDP-N-acetyl-alpha-D-glucosamine => UDP-N-acetyl-3-(1-carboxyvinyl)-D-glucosamine. Phosphoenolpyruvate + UDP-N-acetyl-alpha-D-glucosamine <=> UDP-N-acetyl-3-(1-carboxyvinyl)-D-glucosamine + Orthophosphate (R00660, EC 2.5.1.7). Catalysed by UDP-N-acetylglucosamine 1-carboxyvinyltransferase: murA (CDHC02_1791).
6) UDP-N-acetyl-3-(1-carboxyvinyl)-D-glucosamine => UDP-N-acetylmuramate. UDP-N-acetylmuramate + NAD+ <=> UDP-N-acetyl-3-(1-carboxyvinyl)-D-glucosamine + NADH + H+ (R03191, EC 1.3.1.98). Catalysed by UDP-N-acetylmuramate dehydrogenase: murB (CDHC02_0335). Alternatively: UDP-N-acetylmuramate + NADP+ <=> UDP-N-acetyl-3-(1-carboxyvinyl)-D-glucosamine + NADPH + H+ (R03192, EC 1.3.1.98). Catalysed by UDP-N-acetylmuramate dehydrogenase: murB.

[Reaction sequence 2]
1) alpha-D-Glucose => alpha-D-Glucose 6-phosphate. ATP + alpha-D-Glucose <=> ADP + alpha-D-Glucose 6-phosphate (R01786, EC 2.7.1.2). Catalysed by glucokinase: CDHC02_0463, glk (CDHC02_1504). Alternatively: Polyphosphate + alpha-D-Glucose <=> Polyphosphate + alpha-D-Glucose 6-phosphate (R02189, EC 2.7.1.63). Catalysed by polyphosphate glucokinase: ppgK (CDHC02_1305).
2) alpha-D-Glucose 6-phosphate => D-Glucose 1-phosphate. D-Glucose 1-phosphate <=> alpha-D-Glucose 6-phosphate (R00959, EC 5.4.2.2). Catalysed by phosphoglucomutase: pgm (CDHC02_1786).
3) D-Glucose 1-phosphate => UDP-glucose. UTP + D-Glucose 1-phosphate <=> Diphosphate + UDP-glucose (R00289, EC 2.7.7.9). Catalysed by UTP--glucose-1-phosphate uridylyltransferase: galU (CDHC02_0775).

[Reaction sequence 3]
1) D-Glucose 1-phosphate => dTDP-glucose. dTTP + D-Glucose 1-phosphate <=> Diphosphate + dTDP-glucose (R02328, EC 2.7.7.24). Catalysed by glucose-1-phosphate thymidylyltransferase: rmlA (CDHC02_0313).
2) dTDP-glucose => dTDP-4-oxo-6-deoxy-D-glucose. dTDP-glucose <=> dTDP-4-oxo-6-deoxy-D-glucose + H2O (R06513, EC 4.2.1.46). Catalysed by dTDP-glucose 4,6-dehydratase: rmlB (CDHC02_0315).
3) dTDP-4-oxo-6-deoxy-D-glucose <=> dTDP-4-dehydro-beta-L-rhamnose (R06514, EC 5.1.3.13). Catalysed by dTDP-4-dehydrorhamnose 3,5-epimerase/reductase: rmlD (CDHC02_0314).
4) dTDP-4-dehydro-beta-L-rhamnose => dTDP-L-rhamnose. dTDP-L-rhamnose + NADP+ <=> dTDP-4-dehydro-beta-L-rhamnose + NADPH + H+ (R02777, EC 1.1.1.133). Catalysed by dTDP-4-dehydrorhamnose 3,5-epimerase/reductase: rmlD.

[Reaction sequence 4]
1) D-Fructose 6-phosphate <=> D-Mannose 6-phosphate. D-Mannose 6-phosphate <=> D-Fructose 6-phosphate (R00772, EC 5.3.1.8). Catalysed by mannose-6-phosphate isomerase: manA (CDHC02_0632).
2) D-Mannose 6-phosphate <=> D-Mannose 1-phosphate (R01818, EC 5.4.2.8). Catalysed by phosphomannomutase: pmmB (CDHC02_0227), pmmA (CDHC02_0630).
3) D-Mannose 1-phosphate => GDP-mannose. GTP + D-Mannose 1-phosphate <=> Diphosphate + GDP-mannose (R00885, EC 2.7.7.13). Catalysed by mannose-1-phosphate guanylyltransferase: CDHC02_0626.

[Reaction sequence 5]
1) alpha-D-Galactose => alpha-D-Galactose 1-phosphate. ATP + alpha-D-Galactose <=> ADP + alpha-D-Galactose 1-phosphate (R01092, EC 2.7.1.6). Catalysed by galactokinase: galK (CDHC02_0923), CDHC02_1544.
2) alpha-D-Galactose 1-phosphate => UDP-alpha-D-galactose. UDP-glucose + alpha-D-Galactose 1-phosphate <=> D-Glucose 1-phosphate + UDP-alpha-D-galactose (R00955, EC 2.7.7.12). Catalysed by UDPglucose--hexose-1-phosphate uridylyltransferase: galT (CDHC02_0922).

[Reaction sequence 6]
1) UDP-glucose <=> UDP-alpha-D-galactose (R00291, EC 5.1.3.2). Catalysed by UDP-glucose 4-epimerase: galE (CDHC02_1315).
2) UDP-alpha-D-galactose <=> UDP-alpha-D-galactofuranose (R00505, EC 5.4.99.9). Catalysed by UDP-galactopyranose mutase: glf (CDHC02_2087).

[Further reactions]
- UDP-glucose => UDP-glucuronate. UDP-glucose + H2O + 2 NAD+ <=> UDP-glucuronate + 2 NADH + 2 H+ (R00286, EC 1.1.1.22). Catalysed by UDPglucose 6-dehydrogenase: CDHC02_2036.
- D-Glucose 1-phosphate => ADP-glucose. ATP + D-Glucose 1-phosphate <=> Diphosphate + ADP-glucose (R00948, EC 2.7.7.27). Catalysed by glucose-1-phosphate adenylyltransferase: CDHC02_0899.
- alpha-D-Glucose 6-phosphate <=> D-Fructose 6-phosphate (R13199, EC 5.3.1.9). Catalysed by glucose-6-phosphate isomerase: pgi (CDHC02_0746).
- UDP-L-arabinose <=> UDP-L-arabinofuranose (R09009, EC 5.4.99.9). Catalysed by UDP-galactopyranose mutase: glf.

Name of this pathway: Biosynthesis of nucleotide sugars - Corynebacterium diphtheriae HC02
KEGG pathway cde01250
Class: Pathway map

[Modules complete in this genome]
- UDP-Glc biosynthesis, Glc => UDP-Glc (M00549)
- UDP-Gal biosynthesis, Gal => UDP-Gal (M00554)
- dTDP-L-Rha biosynthesis, Glc-1P => dTDP-L-Rha (M00793)
- UDP-GlcNAc biosynthesis, prokaryotes, Fru-6P => UDP-GlcNAc (M00909)
- UDP-MurNAc biosynthesis, Fru-6P => UDP-MurNAc (M00995)
- UDP-Galf biosynthesis, UDP-Glc => UDP-Galf (M01004)
- GDP-Man biosynthesis, Fru-6P => GDP-Man (M01000)
